A KEGG organism pathway
Organism: Rhodococcus sp. WB1 (Prokaryotes > Bacteria > Actinomycetota > Rhodococcus)
Derived from the reference map by orthology, which does not show that the pathway is active here.

Genes
* A4U64_05815: DNA-directed RNA polymerase subunit beta [K03043; EC 2.7.7.6]
* A4U64_05820: DNA-directed RNA polymerase subunit beta' [K03046; EC 2.7.7.6]
* A4U64_06615: DNA-directed RNA polymerase subunit alpha [K03040; EC 2.7.7.6]
* A4U64_11705: DNA-directed RNA polymerase subunit omega [K03060; EC 2.7.7.6]

This pathway is RNA polymerase - Rhodococcus sp. WB1.
KEGG pathway rhow03020
Class: Genetic Information Processing > Transcription
